One subsystem of Path2Models BMID000000140756, a genome-scale metabolic model of Bacteriovorax marinus (strain ATCC BAA-682 / DSM 15412 / SJ): 10 reactions and 17 genes.
The model assigns no subsystems; reactions are grouped by the KEGG pathway of their KEGG reaction, so a group may be only a fragment of its pathway. Arrows are two-way because the pipeline did not curate directions.

reaction | equation | compartment | EC | gene rule | PMID
(S)-3-Hydroxybutanoyl-CoA hydro-lyase | H2O + crotonoyl-CoA(4-) <-> (S)-3-hydroxybutanoyl-CoA(4-) | intracellular | 4.2.1.-, 4.2.1.116, 4.2.1.17, 4.2.1.55 | BMS_1821 or BMS_2000 or BMS_2771 or MetaCyc_GJBX_1885_MONOMER or MetaCyc_GJBX_1894_MONOMER or MetaCyc_GJBX_1895_MONOMER or MetaCyc_GJBX_2634_MONOMER | -
(S)-3-Hydroxybutanoyl-CoA:NAD+ oxidoreductase | H(+) + NADH(2-) + acetoacetyl-CoA(4-) <-> (S)-3-hydroxybutanoyl-CoA(4-) + NAD(+) | intracellular | 1.1.1.157, 1.1.1.211, 1.1.1.35 | BMS_1821 or BMS_2772 | -
2-oxoadipate dehydrogenase complex | CoA + 2-oxoadipate(2-) + NAD(+) <-> NADH(2-) + CO(2) + glutaryl-CoA(5-) | intracellular | 1.2.1.52, 1.2.4.2, 1.8.1.4, 2.3.1.61 | BMS_2258 | -
Indole-3-acetaldehyde:NAD+ oxidoreductase | H2O + indole-3-acetaldehyde + NAD(+) <-> 2 H(+) + NADH(2-) + indole-3-acetate | intracellular | 1.2.1.3 | BMS_0185 | -
5-Hydroxyindoleacetaldehyde:NAD+ oxidoreductase | 2 H(+) + NADH(2-) + (5-hydroxyindol-3-yl)acetate <-> (5-hydroxyindol-3-yl)acetaldehyde + H2O + NAD(+) | intracellular | 1.2.1.3 | BMS_0185 | -
5-hydroxyindoleacetaldehyde:oxygen oxidoreductase | H(+) + (5-hydroxyindol-3-yl)acetate + hydrogen peroxide <-> (5-hydroxyindol-3-yl)acetaldehyde + H2O + dioxygen | intracellular | 1.2.3.1 | BMS_0185 | -
R02670 | 2 H(+) + 2 hydrogen peroxide + 2 superoxide + Cinnavalininate <-> 2 3-hydroxyanthranilate + 4 dioxygen | intracellular | 1.11.1.21, 1.11.1.6 | BMS_0880 or BMS_2488 or BMS_2832 | -
L-tryptophan:oxygen 2,3-oxidoreductase (decyclizing) | dioxygen + L-tryptophan zwitterion <-> N-formyl-L-kynurenine zwitterion | intracellular | 1.13.11.11, 1.13.11.52 | BMS_0216 | -
Acetyl-CoA:acetyl-CoA C-acetyltransferase | CoA + acetoacetyl-CoA(4-) <-> 2 acetyl-CoA(4-) | intracellular | 2.3.1.16, 2.3.1.9 | BMS_1367 or BMS_1822 or BMS_2765 | -
R04293 | H2O + quinolinate(2-) <-> cis,cis-2-amino-3-(3-oxoprop-1-enyl)but-2-enedioate | intracellular | - | - | -

Genes: BMS_1821, BMS_2772, BMS_2000, BMS_2771, MetaCyc_GJBX_1885_MONOMER, MetaCyc_GJBX_1894_MONOMER, MetaCyc_GJBX_1895_MONOMER, MetaCyc_GJBX_2634_MONOMER, BMS_1367, BMS_1822, BMS_2765, BMS_0880, BMS_2488, BMS_2832, BMS_2258, BMS_0216, BMS_0185

Subsystem: Tryptophan metabolism